One subsystem of Clostridioides_4 (cgj-tang/MAMBO_MCMC_run), a genome-scale metabolic model of Clostridioides difficile BI1: 3 reactions and 5 genes.
The model file names no subsystems; reactions are grouped by the subsystem or pathway that their identifiers have in BiGG, VMH, KEGG or MetaCyc, so a group may be only a fragment of its pathway.

- H+ + L-Cysteate ⇌ CO2 + Taurine in the cytosol_0. 3 Sulfo L alanine carboxy lyase taurine forming (EC 4.1.1.-, 4.1.1.15, 4.1.1.29), encoded by fig|699034.5.peg.884.
- L-Arginine + Taurine ⇌ Ornithine + Taurocyamine in the cytosol_0. L-arginine:taurine amidinotransferase (EC 2.1.4.1), encoded by (fig|699034.5.peg.2107) or (fig|699034.5.peg.2320) or (fig|699034.5.peg.3077).
- ATP + Acetate ⇌ ADP + Acetylphosphate in the cytosol_0. ATP:acetate phosphotransferase (EC 2.7.2.1, 2.7.2.15), encoded by fig|699034.5.peg.1088.

Subsystem: Taurine and hypotaurine metabolism